Pathway: Inositol phosphate metabolism - Escherichia coli O6:K2:H1 CFT073 (UPEC)
KEGG pathway ecc00562
Organism: Escherichia coli O6:K2:H1 CFT073 (UPEC) (Prokaryotes > Bacteria > Enterobacteria > Escherichia)
Projected from a reference pathway through KEGG orthologs, so not all of it need apply to this organism.
Class: Metabolism > Carbohydrate metabolism

## Reactions
- 1D-myo-Inositol 3-phosphate => myo-Inositol. 1D-myo-Inositol 3-phosphate + H2O <=> myo-Inositol + Orthophosphate (R01187, EC 3.1.3.25). Catalysed by myo-inositol-1(or 4)-monophosphatase: suhB (c3059).
- Inositol 1-phosphate => myo-Inositol. Inositol 1-phosphate + H2O <=> myo-Inositol + Orthophosphate (R01185, EC 3.1.3.25). Catalysed by myo-inositol-1(or 4)-monophosphatase: suhB.
- Glycerone phosphate => D-Glyceraldehyde 3-phosphate. D-Glyceraldehyde 3-phosphate <=> Glycerone phosphate (R01015, EC 5.3.1.1). Catalysed by triosephosphate isomerase (TIM): tpiA (c4871).
- myo-Inositol 4-phosphate => myo-Inositol. myo-Inositol 4-phosphate + H2O <=> myo-Inositol + Orthophosphate (R01186, EC 3.1.3.25). Catalysed by myo-inositol-1(or 4)-monophosphatase: suhB.
- Phytic acid => Inositol 1,2,3,5,6-pentakisphosphate. Phytic acid + H2O <=> Inositol 1,2,3,5,6-pentakisphosphate + Orthophosphate (R03372, EC 3.1.3.26). Catalysed by 4-phytase / acid phosphatase: appA (c1121).
